Pathway: Porphyrin metabolism - Listeria monocytogenes NE dc2014
KEGG pathway lmok00860
Organism: Listeria monocytogenes NE dc2014 (Prokaryotes > Bacteria > Bacilli > Listeria)
The steps and any description are KEGG's general ones. This genome's genes are matched to them by orthology.
Class: Metabolism > Metabolism of cofactors and vitamins

Porphyrins are a group of chemical compounds with the backbone ring structure consisting of four linked pyrrole units. Metal complexes of porphyrins, as well as those of corrinoids with the one-carbon shorter ring structure, play important biological roles. They include iron-containing heme, magnesium-containing chlorophyll, nickel-containing coenzyme F430 and cobalt-containing cobamide (such as vitamin B12 coenzyme) as shown in this map.

## Cobalamin biosynthesis, anaerobic, uroporphyrinogen III => sirohydrochlorin => cobyrinate a,c-diamide (module M00924, complete in this genome)
1) Uroporphyrinogen III => Precorrin 2. 2 S-Adenosyl-L-methionine + Uroporphyrinogen III <=> 2 S-Adenosyl-L-homocysteine + Precorrin 2 (R03194, EC 2.1.1.107). Catalysed by uroporphyrinogen III methyltransferase / synthase: CQ02_06165.
2) Precorrin 2 => Sirohydrochlorin. Precorrin 2 + NAD+ <=> Sirohydrochlorin + NADH + H+ (R03947, EC 1.3.1.76). Catalysed by precorrin-2 dehydrogenase: CQ02_05870.
3) Sirohydrochlorin => Cobalt-sirohydrochlorin. Sirohydrochlorin + Cobalt ion <=> Cobalt-sirohydrochlorin + 2 H+ (R05807, EC 4.99.1.3). Catalysed by sirohydrochlorin cobaltochelatase: CQ02_06170.
4) Cobalt-sirohydrochlorin => Cobalt-factor III. Cobalt-sirohydrochlorin + S-Adenosyl-L-methionine <=> Cobalt-factor III + S-Adenosyl-L-homocysteine (R05808, EC 2.1.1.151). Catalysed by precorrin-2/cobalt-factor-2 C20-methyltransferase: CQ02_06175.
5) Cobalt-factor III => Cobalt-precorrin 4. S-Adenosyl-L-methionine + Cobalt-factor III + Reduced acceptor <=> S-Adenosyl-L-homocysteine + Cobalt-precorrin 4 + Acceptor (R11580, EC 2.1.1.272). Catalysed by precorrin-3B C17-methyltransferase / cobalt-factor III methyltransferase: cbiH (CQ02_06155).
6) Cobalt-precorrin 4 => Cobalt-precorrin 5A. Cobalt-precorrin 4 + S-Adenosyl-L-methionine <=> Cobalt-precorrin 5A + S-Adenosyl-L-homocysteine (R05810, EC 2.1.1.271). Catalysed by precorrin-4/cobalt-precorrin-4 C11-methyltransferase: cbiF (CQ02_06145).
7) Cobalt-precorrin 5A => Cobalt-precorrin 5B. Cobalt-precorrin 5A + H2O <=> Cobalt-precorrin 5B + Acetaldehyde (R07772, EC 3.7.1.12). Catalysed by cobalt-precorrin 5A hydrolase: CQ02_06150.
8) Cobalt-precorrin 5B => Cobalt-precorrin 6. Cobalt-precorrin 5B + S-Adenosyl-L-methionine <=> Cobalt-precorrin 6 + S-Adenosyl-L-homocysteine (R07773, EC 2.1.1.195). Catalysed by cobalt-precorrin-5B (C1)-methyltransferase: CQ02_06130.
9) Cobalt-precorrin 6 => Cobalt-dihydro-precorrin 6. Cobalt-precorrin 6 + NADH + H+ <=> Cobalt-dihydro-precorrin 6 + NAD+ (R05812, EC 1.3.1.106). Catalysed by precorrin-6A/cobalt-precorrin-6A reductase: CQ02_06160.
10) Cobalt-dihydro-precorrin 6 => Cobalt-precorrin 7. Cobalt-dihydro-precorrin 6 + S-Adenosyl-L-methionine <=> Cobalt-precorrin 7 + S-Adenosyl-L-homocysteine + CO2 (R07774, EC 2.1.1.196). Catalysed by cobalt-precorrin-6B (C15)-methyltransferase: CQ02_06140.
11) Cobalt-precorrin 7 => Cobalt-precorrin 8. Cobalt-precorrin 7 + S-Adenosyl-L-methionine <=> Cobalt-precorrin 8 + S-Adenosyl-L-homocysteine (R07775, EC 2.1.1.289). Catalysed by cobalt-precorrin-7 (C5)-methyltransferase: CQ02_06135.
12) Cobalt-precorrin 8 <=> Cobyrinate (R05814, EC 5.4.99.60). Catalysed by precorrin-8X/cobalt-precorrin-8 methylmutase: cbiC (CQ02_06125).
13) Cobyrinate => Cob(II)yrinate a,c diamide. Cobyrinate + 2 L-Glutamine + 2 ATP + 2 H2O <=> Cob(II)yrinate a,c diamide + 2 L-Glutamate + 2 ADP + 2 Orthophosphate (R05815, EC 6.3.5.11). Catalysed by cobyrinic acid a,c-diamide synthase: CQ02_06115.

## Cobalamin biosynthesis, cobyrinate a,c-diamide => cobalamin (module M00122, partly present)
1) Cob(II)yrinate a,c diamide => Adenosyl cobyrinate a,c diamide. 2 ATP + 2 Cob(II)yrinate a,c diamide + [Reduced NADPH---hemoprotein reductase] <=> 2 Triphosphate + 2 Adenosyl cobyrinate a,c diamide + [Oxidized NADPH---hemoprotein reductase] (R12184, EC 2.5.1.17). Catalysed by cob(I)alamin adenosyltransferase: CQ02_06205.
2) Adenosyl cobyrinate a,c diamide => Adenosyl cobyrinate hexaamide. Adenosyl cobyrinate a,c diamide + 4 L-Glutamine + 4 ATP + 4 H2O <=> Adenosyl cobyrinate hexaamide + 4 L-Glutamate + 4 Orthophosphate + 4 ADP (R05225, EC 6.3.5.10). Catalysed by adenosylcobyric acid synthase: CQ02_06200.
3) Adenosyl cobyrinate hexaamide => Adenosyl cobinamide. ATP + Adenosyl cobyrinate hexaamide + (R)-1-Aminopropan-2-ol <=> ADP + Orthophosphate + Adenosyl cobinamide (R07302, EC 6.3.1.10). Catalysed by adenosylcobinamide-phosphate synthase: CQ02_06120.
4) Adenosyl cobinamide => Adenosyl cobinamide phosphate. Adenosyl cobinamide + ATP <=> Adenosyl cobinamide phosphate + ADP (R05221, EC 2.7.1.156). Catalysed by adenosylcobinamide kinase / adenosylcobinamide-phosphate guanylyltransferase: CQ02_05900. Alternatively: Adenosyl cobinamide + GTP <=> Adenosyl cobinamide phosphate + GDP (R06558, EC 2.7.1.156). Catalysed by adenosylcobinamide kinase / adenosylcobinamide-phosphate guanylyltransferase: CQ02_05900.
  Alternative to steps 3-4: Adenosyl cobyrinate hexaamide => Adenosyl cobinamide phosphate. Adenosyl cobyrinate hexaamide + D-1-Aminopropan-2-ol O-phosphate + ATP <=> Adenosyl cobinamide phosphate + ADP + Orthophosphate (R06529, EC 6.3.1.10). Catalysed by adenosylcobinamide-phosphate synthase: CQ02_06120.
5) Adenosyl cobinamide phosphate => Adenosine-GDP-cobinamide. Adenosyl cobinamide phosphate + GTP <=> Adenosine-GDP-cobinamide + Diphosphate (R05222, EC 2.7.7.62). Catalysed by adenosylcobinamide kinase / adenosylcobinamide-phosphate guanylyltransferase: CQ02_05900.
6) New starting compound: Dimethylbenzimidazole => N1-(5-Phospho-alpha-D-ribosyl)-5,6-dimethylbenzimidazole. Reaction R04148. No gene is listed for this step.
7) N1-(5-Phospho-alpha-D-ribosyl)-5,6-dimethylbenzimidazole => alpha-Ribazole. N1-(5-Phospho-alpha-D-ribosyl)-5,6-dimethylbenzimidazole + H2O <=> alpha-Ribazole + Orthophosphate (R04594, EC 3.1.3.73). Catalysed by alpha-ribazole phosphatase: CQ02_05910.
8) Adenosine-GDP-cobinamide + alpha-Ribazole => Cobamide coenzyme. Cobamide coenzyme + GMP <=> Adenosine-GDP-cobinamide + alpha-Ribazole (R05223, EC 2.7.8.26). Catalysed by adenosylcobinamide-GDP ribazoletransferase: CQ02_05905.

## Heme biosynthesis, plants and bacteria, glutamate => heme (module M00121, partly present)
1) L-Glutamate => L-Glutamyl-tRNA(Glu). Reaction R05578. No gene is listed for this step.
2) L-Glutamyl-tRNA(Glu) => (S)-4-Amino-5-oxopentanoate. L-Glutamyl-tRNA(Glu) + NADPH + H+ <=> (S)-4-Amino-5-oxopentanoate + tRNA(Glu) + NADP+ (R04109, EC 1.2.1.70). Catalysed by glutamyl-tRNA reductase: CQ02_07985.
3) (S)-4-Amino-5-oxopentanoate => 5-Aminolevulinate. Reaction R02272. No gene is listed for this step.
4) 5-Aminolevulinate => Porphobilinogen. 2 5-Aminolevulinate <=> Porphobilinogen + 2 H2O (R00036, EC 4.2.1.24). Catalysed by porphobilinogen synthase: CQ02_07970.
5) Porphobilinogen => Hydroxymethylbilane. 4 Porphobilinogen + H2O <=> Hydroxymethylbilane + 4 Ammonia (R00084, EC 2.5.1.61). Catalysed by hydroxymethylbilane synthase: CQ02_07980.
6) Hydroxymethylbilane => Uroporphyrinogen III. Hydroxymethylbilane <=> Uroporphyrinogen III + H2O (R03165, EC 4.2.1.75). Catalysed by uroporphyrinogen-III synthase: CQ02_07975; uroporphyrinogen III methyltransferase / synthase: CQ02_06165.
7) Uroporphyrinogen III => Coproporphyrinogen III. Uroporphyrinogen III <=> Coproporphyrinogen III + 4 CO2 (R03197, EC 4.1.1.37). Catalysed by uroporphyrinogen decarboxylase: CQ02_11480.
8) Coproporphyrinogen III => Protoporphyrinogen IX. Coproporphyrinogen III + 2 S-Adenosyl-L-methionine <=> Protoporphyrinogen IX + 2 CO2 + 2 L-Methionine + 2 5'-Deoxyadenosine (R06895, EC 1.3.98.3). Catalysed by oxygen-independent coproporphyrinogen III oxidase: CQ02_07575.
9) Protoporphyrinogen IX => Protoporphyrin. Protoporphyrinogen IX + 3 Oxygen <=> Protoporphyrin + 3 Hydrogen peroxide (R03222, EC 1.3.3.4). Catalysed by protoporphyrinogen/coproporphyrinogen III oxidase: CQ02_04610.
10) Protoporphyrin => Heme. Protoporphyrin + Fe2+ <=> Heme + 2 H+ (R00310, EC 4.98.1.1). Catalysed by protoporphyrin/coproporphyrin ferrochelatase: CQ02_11475.

## Heme biosynthesis, bacteria, glutamyl-tRNA => coproporphyrin III => heme (module M00926, partly present)
1) L-Glutamyl-tRNA(Glu) => (S)-4-Amino-5-oxopentanoate. Reaction R04109 (CQ02_07985), as in step 2 of module M00121.
2) (S)-4-Amino-5-oxopentanoate => 5-Aminolevulinate. Reaction R02272. No gene is listed for this step.
3) 5-Aminolevulinate => Porphobilinogen. Reaction R00036 (CQ02_07970), as in step 4 of module M00121.
4) Porphobilinogen => Hydroxymethylbilane. Reaction R00084 (CQ02_07980), as in step 5 of module M00121.
5) Hydroxymethylbilane => Uroporphyrinogen III. Reaction R03165 (CQ02_07975, CQ02_06165), as in step 6 of module M00121.
6) Uroporphyrinogen III => Coproporphyrinogen III. Reaction R03197 (CQ02_11480), as in step 7 of module M00121.
7) Coproporphyrinogen III => Coproporphyrin III. Coproporphyrinogen III + 3 Oxygen <=> Coproporphyrin III + 3 Hydrogen peroxide (R04178, EC 1.3.3.15). Catalysed by protoporphyrinogen/coproporphyrinogen III oxidase: CQ02_04610.
8) Coproporphyrin III => Fe-coproporphyrin III. Fe-coproporphyrin III + 2 H+ <=> Coproporphyrin III + Fe2+ (R11329, EC 4.99.1.9). Catalysed by protoporphyrin/coproporphyrin ferrochelatase: CQ02_11475.
9) Fe-coproporphyrin III => Heme. Fe-coproporphyrin III + 2 Hydrogen peroxide <=> Heme + 2 CO2 + 4 H2O (R11522, EC 1.3.98.5). Catalysed by hydrogen peroxide-dependent heme synthase: CQ02_10950.

## Cobalamin biosynthesis, aerobic, uroporphyrinogen III => precorrin 2 => cobyrinate a,c-diamide (module M00925, partly present)
1) Uroporphyrinogen III => Precorrin 2. Reaction R03194 (CQ02_06165), as in step 1 of module M00924.
2) Precorrin 2 => Precorrin 3A. S-Adenosyl-L-methionine + Precorrin 2 <=> S-Adenosyl-L-homocysteine + Precorrin 3A + H+ (R03948, EC 2.1.1.130). Catalysed by precorrin-2/cobalt-factor-2 C20-methyltransferase: CQ02_06175.
3) Precorrin 3A => Precorrin 3B. Reaction R05217. No gene is listed for this step.
4) Precorrin 3B => Precorrin 4. S-Adenosyl-L-methionine + Precorrin 3B <=> S-Adenosyl-L-homocysteine + Precorrin 4 (R05180, EC 2.1.1.131). Catalysed by precorrin-3B C17-methyltransferase / cobalt-factor III methyltransferase: cbiH.
5) Precorrin 4 => Precorrin 5. S-Adenosyl-L-methionine + Precorrin 4 <=> S-Adenosyl-L-homocysteine + Precorrin 5 (R05181, EC 2.1.1.133). Catalysed by precorrin-4/cobalt-precorrin-4 C11-methyltransferase: cbiF.
6) Precorrin 5 => Precorrin 6X. Reaction R05219. No gene is listed for this step.
7) Precorrin 6X => Precorrin 6Y. Precorrin 6Y + NADP+ <=> Precorrin 6X + NADPH + H+ (R05150, EC 1.3.1.54). Catalysed by precorrin-6A/cobalt-precorrin-6A reductase: CQ02_06160.
8) Precorrin 6Y => Precorrin 8X. Reaction R05149. No gene is listed for this step.
9) Precorrin 8X <=> Hydrogenobyrinate (R05177, EC 5.4.99.61). Catalysed by precorrin-8X/cobalt-precorrin-8 methylmutase: cbiC.
10) Hydrogenobyrinate => Hydrogenobyrinate a,c diamide. Hydrogenobyrinate + 2 L-Glutamine + 2 ATP + 2 H2O <=> Hydrogenobyrinate a,c diamide + 2 Orthophosphate + 2 L-Glutamate + 2 ADP (R05224, EC 6.3.5.9). Catalysed by cobyrinic acid a,c-diamide synthase: CQ02_06115.
11) Hydrogenobyrinate a,c diamide => Cob(II)yrinate a,c diamide. Reaction R05227. No gene is listed for this step.

## Further reactions
  Cob(I)yrinate a,c diamide => Adenosyl cobyrinate a,c diamide. Cob(I)yrinate a,c diamide + ATP <=> Adenosyl cobyrinate a,c diamide + Triphosphate (R05220, EC 2.5.1.17). Catalysed by cob(I)alamin adenosyltransferase: CQ02_06205.
  Uroporphyrinogen I => Coproporphyrinogen I. Uroporphyrinogen I <=> Coproporphyrinogen I + 4 CO2 (R04972, EC 4.1.1.37). Catalysed by uroporphyrinogen decarboxylase: CQ02_11480.
  Heme => Heme O. Heme + H2O + trans,trans-Farnesyl diphosphate <=> Heme O + Diphosphate (R07411, EC 2.5.1.141). Catalysed by heme o synthase: CQ02_10660.
  Heme O => Heme A. Heme O + H2O + 2 Acceptor <=> Heme A + 2 Reduced acceptor (R07412, EC 1.17.99.9). Catalysed by heme a synthase: CQ02_10665.
  Heme => 5-Oxo-delta-bilirubin + Fe2+. Heme + 5 Reduced acceptor + 4 Oxygen <=> 5-Oxo-delta-bilirubin + Fe2+ + Formaldehyde + 5 Acceptor + 4 H2O (R10468, EC 1.14.99.48). Catalysed by heme oxygenase (staphylobilin-producing): CQ02_02645.
  Cob(I)alamin => Cobamide coenzyme. ATP + Cob(I)alamin <=> Triphosphate + Cobamide coenzyme (R01492, EC 2.5.1.154, 2.5.1.17). Catalysed by cob(I)alamin adenosyltransferase: CQ02_06205; ethanolamine utilization cobalamin adenosyltransferase: CQ02_06070.
  L-Threonine => L-Threonine O-3-phosphate. L-Threonine + ATP <=> L-Threonine O-3-phosphate + ADP (R06531, EC 2.7.1.177). Catalysed by L-threonine kinase: CQ02_06015.
  L-Threonine O-3-phosphate => D-1-Aminopropan-2-ol O-phosphate. L-Threonine O-3-phosphate <=> D-1-Aminopropan-2-ol O-phosphate + CO2 (R06530, EC 4.1.1.81). Catalysed by threonine-phosphate decarboxylase: CQ02_06010.
  Cobinamide => Adenosyl cobinamide. ATP + Cobinamide <=> Triphosphate + Adenosyl cobinamide (R07268, EC 2.5.1.17). Catalysed by cob(I)alamin adenosyltransferase: CQ02_06205.

## Modules complete in this genome
  Cobalamin biosynthesis, anaerobic, uroporphyrinogen III => sirohydrochlorin => cobyrinate a,c-diamide (M00924)
